# Folate transport and metabolism - Pseudoalteromonas sp. MM1
KEGG pathway psmm04981
Organism: Pseudoalteromonas sp. MM1 (Prokaryotes > Bacteria > other Gammaproteobacteria > Pseudoalteromonas)
The steps and any description are KEGG's general ones. This genome's genes are matched to them by orthology.
Class: Organismal Systems > Digestive system

Genes:
ygfA (PspMM1_24780): 5-formyltetrahydrofolate cyclo-ligase [K01934; EC 6.3.3.2]
folA (PspMM1_27950): dihydrofolate reductase [K00287; EC 1.5.1.3]
glyA (PspMM1_07520): serine hydroxymethyltransferase [K00600; EC 2.1.2.1]
thyA (PspMM1_23930): thymidylate synthase [K00560; EC 2.1.1.45]
PspMM1_08950: hypothetical protein [K00548; EC 2.1.1.13]
PspMM1_08960: hypothetical protein [K00548; EC 2.1.1.13]
